pinoresinol degradation in an organism or community that the file does not name
Subsystem of Rectum.out.p_ctg.gfa.seq.fa.len.circular.fa.058 (ParkinsonLab/ChickenGIT_modeling), a genome-scale metabolic model of an organism or community that the file does not name. It holds 5 reactions and 1 gene.

reaction | equation | compartment | EC | gene rule | PMID
3-oxoadipate:NAD+ oxidoreductase | H+ + NADH + Maleylacetate => NAD + 3-Oxoadipate | cytosol | 1.3.1.32 | Rectum_out_p_ctg_gfa_seq_fa_len_circular_595368_596795 | -
3-oxoadipate:NADP+ oxidoreductase | H+ + NADPH + Maleylacetate => NADP + 3-Oxoadipate | cytosol | 1.3.1.32 | Rectum_out_p_ctg_gfa_seq_fa_len_circular_595368_596795 | -
vanillin:NAD oxidoreductase | H2O + NAD + Vanillin => 2 H+ + NADH + Vanillate | cytosol | 1.2.1.67 | Rectum_out_p_ctg_gfa_seq_fa_len_circular_595368_596795 | -
Vanillin: NAD oxidoreductase (34dhbald) | H2O + NAD + Protocatechualdehyde <=> H+ + NADH + Protocatechuate | cytosol | 1.2.1.67 | Rectum_out_p_ctg_gfa_seq_fa_len_circular_595368_596795 | -
maleylacetate reductase | H+ + NADH + 5-Methylmaleylacetate => NAD + 2-Methyl-3-oxoadipate | cytosol | 1.3.1.32 | Rectum_out_p_ctg_gfa_seq_fa_len_circular_595368_596795 | -